C_symbiosum (DriesClose/Validation-PaRMMoSaHN): all-trans-farnesol biosynthesis
Organism: an organism or community that the file does not name
4 reactions and 1 gene.

1. Isopentenyl-diphosphate delta3-delta2-isomerase, EC 5.3.3.2
   Isopentenyldiphosphate <-> DMAPP  (cytosol)
   KEGG R01123; MetaNetX MNXR100796

2. Dimethylallyl-diphosphate:isopentenyl-diphosphate, EC 2.5.1.1
   Isopentenyldiphosphate + DMAPP <-> PPi + H+ + Geranyldiphosphate  (cytosol)
   Genes: NOEMGP_07475
   KEGG R01658; MetaNetX MNXR97512

3. Geranyl-diphosphate:isopentenyl-diphosphate geranyltrans-transferase, EC 2.5.1.10
   Isopentenyldiphosphate + Geranyldiphosphate -> PPi + H+ + Farnesyldiphosphate  (cytosol)
   Genes: NOEMGP_07475
   KEGG R02003; MetaNetX MNXR99634

4. Isopentenyl phosphate isomerase, EC 5.3.3.2
   Isopentenyl phosphate <-> DMAP  (cytosol)